Lysine degradation - Providencia stuartii ATCC 33672
KEGG pathway psx00310
Organism: Providencia stuartii ATCC 33672 (Prokaryotes > Bacteria > Enterobacteria > Providencia)
Projected from a reference pathway through KEGG orthologs, so not all of it need apply to this organism.
Class: Metabolism > Amino acid metabolism

Reactions:
* 5-Oxopentanoate <=> Glutarate. 5-Oxopentanoate + NAD+ + H2O <=> Glutarate + NADH + H+ (R02401, EC 1.2.1.20). Catalysed by succinate-semialdehyde dehydrogenase / glutarate-semialdehyde dehydrogenase: gabD (DR96_1689), gabD (DR96_1977).
* Crotonoyl-CoA => (S)-3-Hydroxybutanoyl-CoA. (S)-3-Hydroxybutanoyl-CoA <=> Crotonoyl-CoA + H2O (R03026, EC 4.2.1.17). Catalysed by enoyl-CoA hydratase: DR96_1310; 3-hydroxyacyl-CoA dehydrogenase / enoyl-CoA hydratase / 3-hydroxybutyryl-CoA epimerase: fadJ (DR96_3702); 3-hydroxyacyl-CoA dehydrogenase / enoyl-CoA hydratase / 3-hydroxybutyryl-CoA epimerase / enoyl-CoA isomerase: fadB (DR96_1634).
* (S)-3-Hydroxybutanoyl-CoA <=> Acetoacetyl-CoA. (S)-3-Hydroxybutanoyl-CoA + NAD+ <=> Acetoacetyl-CoA + NADH + H+ (R01975, EC 1.1.1.35). Catalysed by 3-hydroxyacyl-CoA dehydrogenase / enoyl-CoA hydratase / 3-hydroxybutyryl-CoA epimerase: fadJ; 3-hydroxyacyl-CoA dehydrogenase / enoyl-CoA hydratase / 3-hydroxybutyryl-CoA epimerase / enoyl-CoA isomerase: fadB.
* L-Lysine <=> D-Lysine (R00460, EC 5.1.1.10). Catalysed by amino-acid racemase: DR96_2862; amino-acid racemase: alr (DR96_3338).
* (R)-2-Hydroxyglutarate <=> 2-Oxoglutarate (R13036, EC 1.1.-.-). Catalysed by (R)-2-hydroxyglutarate dehydrogenase: DR96_2805.
* [Dihydrolipoyllysine-residue succinyltransferase] S-glutaryldihydrolipoyllysine => Glutaryl-CoA. Glutaryl-CoA + Enzyme N6-(dihydrolipoyl)lysine <=> CoA + [Dihydrolipoyllysine-residue succinyltransferase] S-glutaryldihydrolipoyllysine (R02571, EC 2.3.1.61). Catalysed by 2-oxoglutarate dehydrogenase E2 component (dihydrolipoamide succinyltransferase): sucB (DR96_2210).
* Enzyme N6-(dihydrolipoyl)lysine => Enzyme N6-(lipoyl)lysine. Enzyme N6-(dihydrolipoyl)lysine + NAD+ <=> Enzyme N6-(lipoyl)lysine + NADH + H+ (R07618, EC 1.8.1.4). Catalysed by dihydrolipoyl dehydrogenase: lpdA (DR96_3910).
* D-Lysine <=> 6-Amino-2-oxohexanoate. D-Lysine + 2-Oxo acid <=> 6-Amino-2-oxohexanoate + D-Amino acid (R02851, EC 2.6.1.21). Catalysed by D-alanine transaminase: DR96_3552.
